# Cardiolipin Biosynthesis CL(11:0/a-15:0/i-21:0/25:0) (SMP0613111)

Organism: Rattus norvegicus
Category: Metabolite Pathway / Metabolic
Propagated by homology from SMP0186386

## Summary
Cardiolipin (CL) is an important component of the inner mitochondrial membrane where it constitutes about 20% of the total lipid composition. It is essential for the optimal function of numerous enzymes that are involved in mitochondrial energy metabolism (Wikipedia). Cardiolipin biosynthesis occurs mainly in the mitochondria, but there also exists an alternative synthesis route for CDP-diacylglycerol that takes place in the endoplasmic reticulum. This second route may supplement this pathway. All membrane-localized enzymes are coloured dark green in the image. First, dihydroxyacetone phosphate (or glycerone phosphate) from glycolysis is used by the cytosolic enzyme glycerol-3-phosphate dehydrogenase [NAD(+)] to synthesize sn-glycerol 3-phosphate. Second, the mitochondrial outer membrane enzyme glycerol-3-phosphate acyltransferase esterifies an acyl-group to the sn-1 position of sn-glycerol 3-phosphate to form 1-acyl-sn-glycerol 3-phosphate (lysophosphatidic acid or LPA). Third, the enzyme 1-acyl-sn-glycerol-3-phosphate acyltransferase converts LPA into phosphatidic acid (PA or 1,2-diacyl-sn-glycerol 3-phosphate) by esterifying an acyl-group to the sn-2 position of the glycerol backbone. PA is then transferred to the inner mitochondrial membrane to continue cardiolipin synthesis. Fourth, magnesium-dependent phosphatidate cytidylyltransferase catalyzes the conversion of PA into CDP-diacylglycerol. Fifth, CDP-diacylglycerol--glycerol-3-phosphate 3-phosphatidyltransferase synthesizes phosphatidylglycerophosphate (PGP). Sixth, phosphatidylglycerophosphatase and protein-tyrosine phosphatase dephosphorylates PGP to form phosphatidylglycerol (PG). Last, cardiolipin synthase catalyzes the synthesis of cardiolipin by transferring a phosphatidyl group from a second CDP-diacylglycerol to PG. It requires a divalent metal cation cofactor.

## References
PMID 15057822, PMID 22673903, PMID 15489334, PMID 15632090